Pathway: Riboflavin metabolism - Pedobacter sp. PACM 27299
KEGG pathway pep00740
Organism: Pedobacter sp. PACM 27299 (Prokaryotes > Bacteria > Bacteroidota > Pedobacter)
Projected from a reference pathway through KEGG orthologs, so not all of it need apply to this organism.
Class: Metabolism > Metabolism of cofactors and vitamins

Riboflavin biosynthesis, plants and bacteria, GTP => riboflavin/FMN/FAD (module M00125, partly present)
1. GTP => 2,5-Diamino-6-(5-phospho-D-ribosylamino)pyrimidin-4(3H)-one. GTP + 4 H2O <=> Formate + 2,5-Diamino-6-(5-phospho-D-ribosylamino)pyrimidin-4(3H)-one + 2 Orthophosphate (R00425, EC 3.5.4.25). Catalysed by 3,4-dihydroxy 2-butanone 4-phosphate synthase / GTP cyclohydrolase II: AQ505_03675.
2. 2,5-Diamino-6-(5-phospho-D-ribosylamino)pyrimidin-4(3H)-one => 5-Amino-6-(5'-phosphoribosylamino)uracil. 2,5-Diamino-6-(5-phospho-D-ribosylamino)pyrimidin-4(3H)-one + H2O <=> 5-Amino-6-(5'-phosphoribosylamino)uracil + Ammonia (R03459, EC 3.5.4.26). Catalysed by diaminohydroxyphosphoribosylaminopyrimidine deaminase / 5-amino-6-(5-phosphoribosylamino)uracil reductase: AQ505_14110.
3. 5-Amino-6-(5'-phosphoribosylamino)uracil => 5-Amino-6-(5'-phospho-D-ribitylamino)uracil. 5-Amino-6-(5'-phospho-D-ribitylamino)uracil + NADP+ <=> 5-Amino-6-(5'-phosphoribosylamino)uracil + NADPH + H+ (R03458, EC 1.1.1.193). Catalysed by diaminohydroxyphosphoribosylaminopyrimidine deaminase / 5-amino-6-(5-phosphoribosylamino)uracil reductase: AQ505_14110.
4. 5-Amino-6-(5'-phospho-D-ribitylamino)uracil => 5-Amino-6-(1-D-ribitylamino)uracil. Reaction R07280. No gene is listed for this step.
5. New starting compound: D-Ribulose 5-phosphate => L-3,4-Dihydroxybutan-2-one 4-phosphate. D-Ribulose 5-phosphate <=> L-3,4-Dihydroxybutan-2-one 4-phosphate + Formate (R07281, EC 4.1.99.12). Catalysed by 3,4-dihydroxy 2-butanone 4-phosphate synthase / GTP cyclohydrolase II: AQ505_03675.
6. 5-Amino-6-(1-D-ribitylamino)uracil + L-3,4-Dihydroxybutan-2-one 4-phosphate => 6,7-Dimethyl-8-(D-ribityl)lumazine. 5-Amino-6-(1-D-ribitylamino)uracil + L-3,4-Dihydroxybutan-2-one 4-phosphate <=> 6,7-Dimethyl-8-(D-ribityl)lumazine + 2 H2O + Orthophosphate (R04457, EC 2.5.1.78). Catalysed by 6,7-dimethyl-8-ribityllumazine synthase: AQ505_23915.
7. 6,7-Dimethyl-8-(D-ribityl)lumazine => Riboflavin. 2 6,7-Dimethyl-8-(D-ribityl)lumazine <=> Riboflavin + 5-Amino-6-(1-D-ribitylamino)uracil (R00066, EC 2.5.1.9). Catalysed by riboflavin synthase: AQ505_04925.
8. Riboflavin => FMN. ATP + Riboflavin <=> ADP + FMN (R00549, EC 2.7.1.26). Catalysed by riboflavin kinase / FMN adenylyltransferase: AQ505_03745.
9. FMN => FAD. ATP + FMN <=> Diphosphate + FAD (R00161, EC 2.7.7.2). Catalysed by riboflavin kinase / FMN adenylyltransferase: AQ505_03745.

Further reactions
  FMN => Riboflavin. FMN + H2O <=> Riboflavin + Orthophosphate (R00548, EC 3.1.3.2). Catalysed by tartrate-resistant acid phosphatase type 5: AQ505_15510, AQ505_11845.
  Dimethylallyl phosphate + Reduced FMN => Prenylated FMNH2. Dimethylallyl phosphate + Reduced FMN <=> Prenylated FMNH2 + Orthophosphate (R11225, EC 2.5.1.129). Catalysed by flavin prenyltransferase: AQ505_06795.
  Dimethylallyl diphosphate => Dimethylallyl phosphate. Dimethylallyl diphosphate + H2O <=> Dimethylallyl phosphate + Orthophosphate (R12896, EC 3.6.1.-). Catalysed by ADP-ribose diphosphatase: AQ505_03555.
